Organism: Mus musculus
Category: Metabolite Pathway / Metabolic
Propagated by homology from PW035149

## Reactions among these elements
1. Dihydroxyacetone phosphate + NADH => Glycerol 3-phosphate + NAD; enzyme: Glycerol-3-phosphate dehydrogenase [NAD(+)], cytoplasmic (Gpd1)
2. Eicosanoyl-CoA + Glycerol 3-phosphate => Coenzyme A + LysoPA(20:0/0:0); enzyme: Glycerol-3-phosphate acyltransferase (Gpam)
3. LysoPA(20:0/0:0) + Isooctadecanoyl-CoA => Coenzyme A + PA(20:0/i-18:0); enzyme: 1-Acyl-sn-glycerol-3-phosphate acyltransferase (Agpat2)
4. PA(20:0/i-18:0) + Water => DG(20:0/i-18:0/0:0) + Phosphate; enzyme: Phosphatidate phosphatase (Lpin1)
5. DG(20:0/i-18:0/0:0) + Tetradecanoyl-CoA  => TG(20:0/i-18:0/14:0) + Coenzyme A; enzyme: Diacylglycerol O-acyltransferase

## Proteins
Glycerol-3-phosphate dehydrogenase [NAD(+)], cytoplasmic (Gpd1, P13707); Glycerol-3-phosphate dehydrogenase [NAD(+)], cytoplasmic (Gpd1, Q5DTS5); Glycerol-3-phosphate acyltransferase; 1-acyl-sn-glycerol-3-phosphate acyltransferase

## Genes in the diagram
Gpam, Agpat1, Lpin1, Dgat1

## Metabolites
Coenzyme A; DG(20:0/i-18:0/0:0); Dihydroxyacetone phosphate; Eicosanoyl-CoA; Glycerol 3-phosphate; Hydrogen Ion; Isooctadecanoyl-CoA; LysoPA(20:0/0:0); NAD; NADH; PA(20:0/i-18:0); Phosphate; Tetradecanoyl-CoA ; TG(20:0/i-18:0/14:0); Water

## Description
A triglyceride (TG, triacylglycerol, TAG, or triacylglyceride) is an ester derived from glycerol and three fatty acids. Triglycerides are the main constituents of body fat in humans and other animals, as well as vegetable fat. They are also present in the blood to enable the bidirectional transference of adipose fat and blood glucose from the liver, and are a major component of human skin oils. (Wikipedia) De novo biosynthesis of triglycerides is also known as the phosphatidic acid pathway, and it is mainly associated with the liver and adipose tissue. All membrane-localized enzymes are coloured dark green in the image. First, dihydroxyacetone phosphate (or glycerone phosphate) from glycolysis is used by the cytosolic enzyme glycerol-3-phosphate dehydrogenase [NAD(+)] to synthesize sn-glycerol 3-phosphate. Second, the mitochondrial outer membrane enzyme glycerol-3-phosphate acyltransferase esterifies an acyl-group to the sn-1 position of sn-glycerol 3-phosphate to form 1-acyl-sn-glycerol 3-phosphate (lysophosphatidic acid or LPA). The next three steps are localized to the endoplasmic reticulum membrane. The enzyme 1-acyl-sn-glycerol-3-phosphate acyltransferase converts LPA into phosphatidic acid (1,2-diacyl-sn-glycerol 3-phosphate) by esterifying an acyl-group to the sn-2 position of the glycerol backbone. Next, magnesium-dependent phosphatidate phosphatase catalyzes the conversion of phosphatidic acid into diacylglycerol. Last, the enzyme diacylglycerol O-acyltransferase synthesizes triacylglycerol from diacylglycerol and a fatty acyl-CoA.

## References
PMID 3027100, PMID 3755721, PMID 3015943, PMID 1721057, PMID 16682971, PMID 16141072, PMID 9299423, PMID 14656967, PMID 15367102, PMID 11792863, PMID 11138012, PMID 9789033

Pathway: De Novo Triacylglycerol Biosynthesis TG(20:0/i-18:0/14:0) (SMP0140778, PW142446)